CH (cumbof/muODE): glycine degradation (Stickland reaction)
Organism: an organism or community that the file does not name
3 reactions and 7 genes.

- ATP + Acetate <-> ADP + Acetylphosphate in the cytosol. ATP:acetate phosphotransferase (EC 2.7.2.1), encoded by CP036523_1_813. KEGG R00315; MetaNetX MNXR95269.
- ATP + Propionate <-> ADP + Propionyl phosphate in the cytosol. ATP:propanoate phosphotransferase (EC 2.7.2.15, 2.7.2.1), encoded by CP036523_1_813. KEGG R01353; MetaNetX MNXR106946.
- Phosphate + H+ + Glycine + trdrd -> H2O + NH3 + Acetylphosphate + trdox in the cytosol. acetyl-phosphate ammonia:thioredoxin disulfide oxidoreductase(glycine-forming) (EC 1.21.4.2), encoded by (CP036523_1_1671 or CP036523_1_1672) and (CP036523_1_1674 or CP036523_1_1677 or CP036523_1_888 or CP036523_1_889). KEGG R07226; MetaNetX MNXR110913.

Genes: CP036523_1_813, CP036523_1_1671, CP036523_1_1672, CP036523_1_1674, CP036523_1_1677, CP036523_1_888, CP036523_1_889